Cardiolipin Biosynthesis CL(14:0/16:0/14:0/18:4(6Z,9Z,12Z,15Z)) (SMP0199667, PW201360)

Organism: Homo sapiens
Category: Metabolite Pathway / Metabolic

Description:
Cardiolipin (CL) is an important component of the inner mitochondrial membrane where it constitutes about 20% of the total lipid composition. It is essential for the optimal function of numerous enzymes that are involved in mitochondrial energy metabolism (Wikipedia). Cardiolipin biosynthesis occurs mainly in the mitochondria, but there also exists an alternative synthesis route for CDP-diacylglycerol that takes place in the endoplasmic reticulum. This second route may supplement this pathway. All membrane-localized enzymes are coloured dark green in the image. First, dihydroxyacetone phosphate (or glycerone phosphate) from glycolysis is used by the cytosolic enzyme glycerol-3-phosphate dehydrogenase [NAD(+)] to synthesize sn-glycerol 3-phosphate. Second, the mitochondrial outer membrane enzyme glycerol-3-phosphate acyltransferase esterifies an acyl-group to the sn-1 position of sn-glycerol 3-phosphate to form 1-acyl-sn-glycerol 3-phosphate (lysophosphatidic acid or LPA). Third, the enzyme 1-acyl-sn-glycerol-3-phosphate acyltransferase converts LPA into phosphatidic acid (PA or 1,2-diacyl-sn-glycerol 3-phosphate) by esterifying an acyl-group to the sn-2 position of the glycerol backbone. PA is then transferred to the inner mitochondrial membrane to continue cardiolipin synthesis. Fourth, magnesium-dependent phosphatidate cytidylyltransferase catalyzes the conversion of PA into CDP-diacylglycerol. Fifth, CDP-diacylglycerol--glycerol-3-phosphate 3-phosphatidyltransferase synthesizes phosphatidylglycerophosphate (PGP). Sixth, phosphatidylglycerophosphatase and protein-tyrosine phosphatase dephosphorylates PGP to form phosphatidylglycerol (PG). Last, cardiolipin synthase catalyzes the synthesis of cardiolipin by transferring a phosphatidyl group from a second CDP-diacylglycerol to PG. It requires a divalent metal cation cofactor.

Proteins:
Glycerol-3-phosphate dehydrogenase [NAD(+)], cytoplasmic (GPD1, P21695); 1-Acyl-sn-glycerol-3-phosphate acyltransferase epsilon (AGPAT5, Q9NUQ2); Phosphatidate cytidylyltransferase 2 (CDS2, O95674); CDP-diacylglycerol--glycerol-3-phosphate 3-phosphatidyltransferase, mitochondrial (PGS1, Q32NB8); Phosphatidylglycerophosphatase and protein-tyrosine phosphatase 1 (PTPMT1, Q8WUK0); Cardiolipin synthase (CRLS1, Q9UJA2); Glycerol-3-phosphate acyltransferase

Genes in the diagram:
GPAM

Metabolites:
CDP-DG(14:0/16:0); Coenzyme A; Cytidine monophosphate; Cytidine triphosphate; Dihydroxyacetone phosphate; Glycerol 3-phosphate; Hydrogen Ion; LysoPA(14:0/0:0); NAD; NADH; PA(14:0/16:0); PG(16:0/16:0); PGP(14:0/16:0); Phosphate; Pyrophosphate; Tetradecanoyl-CoA ; Water

Reactions among these elements:
1. Dihydroxyacetone phosphate + NADH => Glycerol 3-phosphate + NAD; enzyme: Glycerol-3-phosphate dehydrogenase [NAD(+)], cytoplasmic (GPD1)
2. CDP-DG(14:0/16:0) + Glycerol 3-phosphate => PGP(14:0/16:0) + Cytidine monophosphate; enzyme: CDP-diacylglycerol--glycerol-3-phosphate 3-phosphatidyltransferase, mitochondrial
3. Tetradecanoyl-CoA  + Glycerol 3-phosphate => Coenzyme A + LysoPA(14:0/0:0); enzyme: Glycerol-3-phosphate acyltransferase (GPAM), glycerol-3-phosphate acyltransferase

References:
PMID 16678169, PMID 21173190, PMID 22409430, PMID 18238778, PMID 16460752, PMID 24549054, PMID 7772607, PMID 14702039, PMID 17974005